One subsystem of 790_or_mb1_mdr_rdr_dp_mb2_lib_bz_fix (JorgeAEP/JorgeEspejel_MasterThesis), a genome-scale metabolic model of an organism or community that the file does not name: 36 reactions and 37 genes.
The model file names no subsystems; reactions are grouped by the subsystem or pathway that their identifiers have in BiGG, VMH, KEGG or MetaCyc, so a group may be only a fragment of its pathway.

reaction | equation | compartment | EC | gene rule | PMID
D alanine D alanine dipeptidase | D-Alanyl-D-alanine + H2O => 2 D-Alanine | periplasm | 3.4.13.22 | COMOFD_03328 | -
L-alanyl-gamma-L-glutamate peptidase | L-alanine-L-glutamate + H2O => L-Alanine + L-Glutamate | cytosol | 3.4.13.18 | COMOFD_00358 or COMOFD_02153 | -
Murein D,D-endopeptidase (murein3px4p) (periplasm) | H2O + Two disacharide linked murein units, tripeptide crosslinked tetrapeptide (A2pm->D-ala) (middle of chain) => Two linked disacharide tetrapeptide and tripeptide murein units (uncrosslinked, middle of chain) | periplasm | - | COMOFD_01029 or COMOFD_01030 or COMOFD_01264 or COMOFD_03487 or COMOFD_03564 or COMOFD_04956 | -
Murein lytic transglycosylase (murein4p3p) (periplasm) | Two linked disacharide tetrapeptide and tripeptide murein units (uncrosslinked, middle of chain) => N-Acetyl-D-glucosamine(anhydrous)N-Acetylmuramyl-tripeptide + N-Acetyl-D-glucosamine(anhydrous)N-Acetylmuramyl-tetrapeptide | periplasm | - | COMOFD_00367 or COMOFD_01251 or COMOFD_01311 or COMOFD_01876 or COMOFD_02135 or COMOFD_04053 or COMOFD_04816 or COMOFD_04823 or COMOFD_05128 | -
N-Acetyl-D-glucosamine(anhydrous)N-Acetylmuramyl-tripeptide amidase (periplasm) | N-Acetyl-D-glucosamine(anhydrous)N-Acetylmuramyl-tripeptide + H2O => L-alanine-D-glutamate-meso-2,6-diaminoheptanedioate + N-Acetyl-D-glucosamine(anhydrous)N-Acetylmuramic acid | periplasm | - | COMOFD_00219 or COMOFD_06213 | -
Tripeptide (LalaDgluMdap) transport via ABC system (periplasm) | L-alanine-D-glutamate-meso-2,6-diaminoheptanedioate [periplasm] + ATP [cytosol] + H2O [cytosol] => L-alanine-D-glutamate-meso-2,6-diaminoheptanedioate [cytosol] + ADP [cytosol] + H+ [cytosol] + Phosphate [cytosol] | several | - | COMOFD_02130 or COMOFD_02131 or COMOFD_02132 or COMOFD_02133 or COMOFD_02275 | -
UDP-N-acetylmuramate:L-alanyl-gamma-D-glutamyl-meso-diaminopimelate ligase | L-alanine-D-glutamate-meso-2,6-diaminoheptanedioate + ATP + UDP-N-acetylmuramate => ADP + H+ + Phosphate + UDP-N-acetylmuramoyl-L-alanyl-D-gamma-glutamyl-meso-2,6-diaminopimelate | cytosol | - | COMOFD_04841 | -
GlcNAc-anhMurNAc transport in via proton symport (periplasm) | N-Acetyl-D-glucosamine(anhydrous)N-Acetylmuramic acid [periplasm] + H+ [periplasm] => N-Acetyl-D-glucosamine(anhydrous)N-Acetylmuramic acid [cytosol] + H+ [cytosol] | several | - | COMOFD_00558 | -
N-Acetyl-D-glucosamine(anhydrous)N-Acetylmuramyl beta -1,4-N-acetylglucosaminidase | N-Acetyl-D-glucosamine(anhydrous)N-Acetylmuramic acid + H2O => N-Acetyl-D-glucosamine + 1,6-anhydrous-N-Acetylmuramate | cytosol | - | COMOFD_01324 | -
N-acetylglucosamine kinase | N-Acetyl-D-glucosamine + ATP => N-Acetyl-D-glucosamine 6-phosphate + ADP + H+ | cytosol | 2.7.1.59 | - | -
1,6-anhydrous-N-Acetylmuramate kinase | 1,6-anhydrous-N-Acetylmuramate + ATP + H2O => N-acetylmuramate 6-phosphate + ADP + H+ | cytosol | - | COMOFD_04957 | -
GlcNAc-anhMurNAc tripeptide transport in via proton symport (periplasm) | N-Acetyl-D-glucosamine(anhydrous)N-Acetylmuramyl-tripeptide [periplasm] + H+ [periplasm] => N-Acetyl-D-glucosamine(anhydrous)N-Acetylmuramyl-tripeptide [cytosol] + H+ [cytosol] | several | - | COMOFD_00558 | -
N-Acetyl-D-glucosamine(anhydrous)N-Acetylmuramyl-tripeptide amidase | N-Acetyl-D-glucosamine(anhydrous)N-Acetylmuramyl-tripeptide + H2O => L-alanine-D-glutamate-meso-2,6-diaminoheptanedioate + N-Acetyl-D-glucosamine(anhydrous)N-Acetylmuramic acid | cytosol | - | COMOFD_00105 | -
N-Acetyl-D-glucosamine(anhydrous)N-Acetylmuramyl-tripeptide beta -1,4-N-acetylglucosaminidase | N-Acetyl-D-glucosamine(anhydrous)N-Acetylmuramyl-tripeptide + H2O => N-Acetyl-D-glucosamine + 1,6-anhydrous-N-Acetylmuramyl-tripeptide | cytosol | - | COMOFD_01324 | -
Anhydrous-N-Acetylmuramyl-tripeptide amidase | 1,6-anhydrous-N-Acetylmuramyl-tripeptide + H2O => L-alanine-D-glutamate-meso-2,6-diaminoheptanedioate + 1,6-anhydrous-N-Acetylmuramate | cytosol | - | COMOFD_00105 | -
N-Acetyl-D-glucosamine(anhydrous)N-Acetylmuramyl-tetrapeptide amidase (periplasm) | N-Acetyl-D-glucosamine(anhydrous)N-Acetylmuramyl-tetrapeptide + H2O => L-alanine-D-glutamate-meso-2,6-diaminoheptanedioate-D-alanine + N-Acetyl-D-glucosamine(anhydrous)N-Acetylmuramic acid | periplasm | - | COMOFD_00219 or COMOFD_06213 | -
Tetrapeptide L,D-carboxypeptidase (periplasm) | L-alanine-D-glutamate-meso-2,6-diaminoheptanedioate-D-alanine + H2O => L-alanine-D-glutamate-meso-2,6-diaminoheptanedioate + D-Alanine | periplasm | - | COMOFD_01029 | -
Tetrapeptide (LalaDgluMdapDala) transport via ABC system (periplasm) | L-alanine-D-glutamate-meso-2,6-diaminoheptanedioate-D-alanine [periplasm] + ATP [cytosol] + H2O [cytosol] => L-alanine-D-glutamate-meso-2,6-diaminoheptanedioate-D-alanine [cytosol] + ADP [cytosol] + H+ [cytosol] + Phosphate [cytosol] | several | - | COMOFD_02130 or COMOFD_02131 or COMOFD_02132 or COMOFD_02133 or COMOFD_02275 | -
Tetrapeptide L,D-carboxypeptidase | L-alanine-D-glutamate-meso-2,6-diaminoheptanedioate-D-alanine + H2O => L-alanine-D-glutamate-meso-2,6-diaminoheptanedioate + D-Alanine | cytosol | - | COMOFD_04817 | -
UDP-N-acetylmuramate:L-alanyl-gamma-D-glutamyl-meso-diaminopimelate-D-alanine ligase | L-alanine-D-glutamate-meso-2,6-diaminoheptanedioate-D-alanine + ATP + UDP-N-acetylmuramate => ADP + H+ + Phosphate + UDP-N-acetylmuramoyl-L-alanyl-D-gamma-glutamyl-meso-2,6-diaminopimelate-D-alanine | cytosol | - | COMOFD_04841 | -
UDP-N-acetylmuramoyl-L-alanyl-D-gamma-glutamyl-meso-2,6-diaminopimelate-D-alanine L,D-carboxypeptidase | H2O + UDP-N-acetylmuramoyl-L-alanyl-D-gamma-glutamyl-meso-2,6-diaminopimelate-D-alanine => D-Alanine + UDP-N-acetylmuramoyl-L-alanyl-D-gamma-glutamyl-meso-2,6-diaminopimelate | cytosol | - | COMOFD_04817 | -
N-Acetyl-D-glucosamine(anhydrous)N-Acetylmuramyl-tetrapeptide L,D-carboxypeptidase (periplasmic) | N-Acetyl-D-glucosamine(anhydrous)N-Acetylmuramyl-tetrapeptide + H2O => D-Alanine + N-Acetyl-D-glucosamine(anhydrous)N-Acetylmuramyl-tripeptide | periplasm | - | COMOFD_01029 | -
GlcNAc-anhMurNAc tetrapeptide transport in via proton symport (periplasm) | N-Acetyl-D-glucosamine(anhydrous)N-Acetylmuramyl-tetrapeptide [periplasm] + H+ [periplasm] => N-Acetyl-D-glucosamine(anhydrous)N-Acetylmuramyl-tetrapeptide [cytosol] + H+ [cytosol] | several | - | COMOFD_00558 | -
N-Acetyl-D-glucosamine(anhydrous)N-Acetylmuramyl-tetrapeptide amidase | N-Acetyl-D-glucosamine(anhydrous)N-Acetylmuramyl-tetrapeptide + H2O => L-alanine-D-glutamate-meso-2,6-diaminoheptanedioate-D-alanine + N-Acetyl-D-glucosamine(anhydrous)N-Acetylmuramic acid | cytosol | - | COMOFD_00105 | -
N-Acetyl-D-glucosamine(anhydrous)N-Acetylmuramyl-tetrapeptide L,D-carboxypeptidase | N-Acetyl-D-glucosamine(anhydrous)N-Acetylmuramyl-tetrapeptide + H2O => D-Alanine + N-Acetyl-D-glucosamine(anhydrous)N-Acetylmuramyl-tripeptide | cytosol | - | COMOFD_04817 | -
N-Acetyl-D-glucosamine(anhydrous)N-Acetylmuramyl-tetrapeptide beta -1,4-N-acetylglucosaminidase | N-Acetyl-D-glucosamine(anhydrous)N-Acetylmuramyl-tetrapeptide + H2O => N-Acetyl-D-glucosamine + 1,6-anhydrous-N-Acetylmuramyl-tetrapeptide | cytosol | - | COMOFD_01324 | -
Anhydrous-N-Acetylmuramyl-tetrapeptide amidase | 1,6-anhydrous-N-Acetylmuramyl-tetrapeptide + H2O => L-alanine-D-glutamate-meso-2,6-diaminoheptanedioate-D-alanine + 1,6-anhydrous-N-Acetylmuramate | cytosol | - | COMOFD_00105 | -
Anhydrous-N-Acetylmuramyl-tetrapeptide L,D-carboxypeptidase | 1,6-anhydrous-N-Acetylmuramyl-tetrapeptide + H2O => D-Alanine + 1,6-anhydrous-N-Acetylmuramyl-tripeptide | cytosol | - | COMOFD_04817 | -
Murein D,D-endopeptidase (murein5px4p) (periplasm) | H2O + Two disacharide linked murein units, pentapeptide crosslinked tetrapeptide (A2pm->D-ala) (middle of chain) => Two linked disacharide pentapeptide and tetrapeptide murein units (uncrosslinked, middle of chain) | periplasm | - | COMOFD_01029 or COMOFD_01030 or COMOFD_01264 or COMOFD_03487 or COMOFD_03564 or COMOFD_04956 | -
Murein D,D-endopeptidase (murein4px4px4p) (periplasm) | H2O + Three disacharide linked murein units (tetrapeptide crosslinked tetrapeptide (A2pm->D-ala) & tetrapeptide corsslinked tetrapeptide (A2pm->D-ala)) (middle of chain) => Three disacharide linked murein units (tetrapeptide crosslinked tetrapeptide (A2pm->D-ala), one uncrosslinked tetrapaptide) (middle of chain) | periplasm | - | COMOFD_01029 or COMOFD_01030 or COMOFD_01264 or COMOFD_03487 or COMOFD_03564 or COMOFD_04956 | -
Murein lytic transglycosylase (murein4px4p4p) (periplasm) | Three disacharide linked murein units (tetrapeptide crosslinked tetrapeptide (A2pm->D-ala), one uncrosslinked tetrapaptide) (middle of chain) => N-Acetyl-D-glucosamine(anhydrous)N-Acetylmuramyl-tetrapeptide + Two disacharide linked murein units, tetrapeptide corsslinked tetrapeptide (A2pm->D-ala) (middle of chain) | periplasm | - | COMOFD_00367 or COMOFD_01251 or COMOFD_01311 or COMOFD_01876 or COMOFD_02135 or COMOFD_04053 or COMOFD_04816 or COMOFD_04823 or COMOFD_05128 | -
Murein D,D-endopeptidase (murein4px4p) (periplasm) | H2O + Two disacharide linked murein units, tetrapeptide corsslinked tetrapeptide (A2pm->D-ala) (middle of chain) => Two linked disacharide tetrapeptide murein units (uncrosslinked, middle of chain) | periplasm | - | COMOFD_01029 or COMOFD_01030 or COMOFD_01264 or COMOFD_03487 or COMOFD_03564 or COMOFD_04956 | -
Murein lytic transglycosylase (murein4p4p) (periplasm) | Two linked disacharide tetrapeptide murein units (uncrosslinked, middle of chain) => 2 N-Acetyl-D-glucosamine(anhydrous)N-Acetylmuramyl-tetrapeptide | periplasm | - | COMOFD_00367 or COMOFD_01251 or COMOFD_01311 or COMOFD_01876 or COMOFD_02135 or COMOFD_04053 or COMOFD_04816 or COMOFD_04823 or COMOFD_05128 | -
Murein L,D-endopeptidase (murein3px3p) (periplasm) | H2O + Two disacharide linked murein units, tripeptide crosslinked tripeptide (A2pm->A2pm) (middle of chain) => Two linked disacharide tripeptide murein units (uncrosslinked, middle of chain) | periplasm | - | COMOFD_00353 or COMOFD_00718 or COMOFD_04063 or COMOFD_05194 or COMOFD_05195 or COMOFD_06014 | -
Murein lytic transglycosylase (murein3p3p) (periplasm) | Two linked disacharide tripeptide murein units (uncrosslinked, middle of chain) => 2 N-Acetyl-D-glucosamine(anhydrous)N-Acetylmuramyl-tripeptide | periplasm | - | COMOFD_00367 or COMOFD_01251 or COMOFD_01311 or COMOFD_01876 or COMOFD_02135 or COMOFD_04053 or COMOFD_04816 or COMOFD_04823 or COMOFD_05128 | -
Murein L,D-endopeptidase (murein5px3p) (periplasm) | H2O + Two disacharide linked murein units, pentapeptide corsslinked tripeptide (A2pm->A2pm) (middle of chain) => Two linked disacharide pentapeptide and tripeptide murein units (uncrosslinked, middle of chain) | periplasm | - | COMOFD_00353 or COMOFD_00718 or COMOFD_04063 or COMOFD_05194 or COMOFD_05195 or COMOFD_06014 | -

Subsystem: Murein Recycling